One subsystem of AGORA2 Escherichia coli O104 H4 str 2009EL 2071, a genome-scale metabolic model of Escherichia coli O104 H4 str 2009EL 2071, version 2.01: 584 reactions and 112 genes.

1. Demand for ATP, Cytosolic
   ATP + Water => ADP + proton + hydrogenphosphate  (cytosol)
   MetaNetX MNXR892

2. DNA replication
   => DNA replication  (cytosol)
   Genes: O3O_RS07550 and O3O_RS21795 and unknown gene and (O3O_RS00020 or WP_000072067.1) and O3O_RS19550 and unknown gene and O3O_RS24890 and O3O_RS25600 and O3O_RS00010 and O3O_RS03935 and (WP_000918827.1 or WP_001260358.1 or O3O_RS17170 or O3O_RS03705) and unknown gene and O3O_RS14475 and O3O_RS20310 and O3O_RS03895 and unknown genes and (O3O_RS08585 or WP_001281210.1) and unknown gene and O3O_RS15970 and O3O_RS26245 and (WP_000059111.1 or O3O_RS00005)

3. Protein biosynthesis
   => Protein biosynthesis  (cytosol)
   Genes: O3O_RS02475 and O3O_RS03090 and O3O_RS07615 and O3O_RS02455 and O3O_RS02480 and O3O_RS02485 and O3O_RS00620 and O3O_RS03085 and O3O_RS02450 and O3O_RS02435 and (O3O_RS02530 or O3O_RS21205) and O3O_RS11840 and O3O_RS02425 and O3O_RS02890 and O3O_RS03710 and O3O_RS25305 and O3O_RS06545 and O3O_RS02515 and O3O_RS02520 and O3O_RS02490 and O3O_RS22590 and O3O_RS02460 and O3O_RS11855 and O3O_RS02165 and O3O_RS02495 and O3O_RS17920 and O3O_RS10600 and O3O_RS00615 and O3O_RS02470 and O3O_RS23875 and O3O_RS03190 and O3O_RS21775 and O3O_RS02420 and O3O_RS16020 and O3O_RS02555 and O3O_RS12495 and O3O_RS02885 and unknown gene and O3O_RS25300 and O3O_RS06560 and O3O_RS23870 and O3O_RS07050 and O3O_RS09180 and O3O_RS25310 and (O3O_RS02590 or WP_000004454.1) and O3O_RS23585 and O3O_RS26835 and O3O_RS17720 and O3O_RS20040 and (O3O_RS21200 or O3O_RS25595) and O3O_RS11850 and O3O_RS19540 and O3O_RS11010 and O3O_RS02380 and unknown gene and O3O_RS06220 and O3O_RS01020 and unknown gene and O3O_RS22605 and O3O_RS01025 and O3O_RS23885 and O3O_RS02500 and O3O_RS11825 and O3O_RS02440 and O3O_RS02430 and O3O_RS02510 and O3O_RS02385 and O3O_RS02535 and O3O_RS21870 and O3O_RS02505 and unknown gene and O3O_RS02545 and O3O_RS02445 and O3O_RS11835 and O3O_RS02540 and (O3O_RS05125 or O3O_RS24545) and O3O_RS02465

4. RNA transcription
   => RNA transcription  (cytosol)
   Genes: (WP_000239730.1 or O3O_RS26830) and (WP_001031057.1 or O3O_RS03170) and O3O_RS03755 and O3O_RS08135 and O3O_RS02550 and O3O_RS06555 and (O3O_RS03700 or WP_000437371.1) and O3O_RS25295 and O3O_RS06770 and unknown genes and O3O_RS25290

Boundary reactions, cytosol, leaves the system: 4-Hydroxy-benzyl alcohol; 5-deoxyribose; 5-Methylthio-D-ribose; S-Adenosyl-4-methylthio-2-oxobutanoate; glycolaldehyde; Hydroquinone; Sodium; Biotin; 5-Deoxyadenosine; glycine betaine; KDO(2)-lipid IV(A) with laurate; [ThiS protein].

Boundary reactions, cytosol, both ways: 4,5-dihydroxy-2,3-pentanedione; Produced biomass; 5,6-Dimethylbenzimidazole; Sulfur; Thiocarboxy-[ThiS protein].

Boundary reactions, extracellular space, both ways: 1,5-Diaminopentane; 1-hydroxy S-ibuprofen; 1-hydroxy S-ibuprofen-glucuronide; 1-OH-midazolam-glucuronide; 1-OH-midazolam; 2-Dehydro-3-deoxy-D-gluconate; 2-Demethylmenaquinone 8; 2-hydroxy-atorvastatin-acid / ortho-hydroxy-atorvastatin acid; 2-hydroxy-atorvastatin-acyl-glucuronide; 2-hydroxy-atorvastatin-lactone / ortho-hydroxy-atorvastatin lactone; 2-hydroxy-atorvastatin-lactone-glucuronide; 2-hydroxy-S-ibuprofen; 2-hydroxy S-ibuprofen-glucuronide; 2-Oxobutanoate; 2-Hydroxycarbamazepine; 2-Hydroxy Carbamazepine Glucuronide; 2-Hydroxymetronidazole; 2-Hydroxymetronidazole Glucuronide; L-dopa; 3-hydroxy S-ibuprofen; 3-hydroxy S-ibuprofen-glucuronide; 3-methoxy-acetaminophen; 3-Hydroxycarbamazepine; 3-Hydroxy Carbamazepine Glucuronide; 3-Hydroxydesloratadine; 3-Hydroxydesloratadine Glucuronide; 3-Hydroxy N-Desethylamiodarone (3-Hydroxy_MDEA) (M8); 3-Hydroxy N-Desethylamiodarone Glucuronide (3-Hydroxy_MDEA_Glc) (M15); 3-Hydroxymorphinan; 3-Hydroxymorphinan O-Glucuronide; 4-Aminobutanoate; 4-Aminobenzoate; 4-Dehydroxytempol; 4-Dehydroxytempol 1-O-Glucuronide; 4-OH-midazolam-glucuronide; (4-hydroxyphenyl)acetaldehyde; 4-Hydroxydiclofenac; 4-Hydroxydiclofenac Glucuronide; 4-Hydroxybenzyl Ketoprofen; 4-Hydroxybenzyl Ketoprofen Glucuronide; 4-Hydroxy Levamisole (M1); 4-Hydroxy Levamisole Glucuronide; 4-Hydroxymethamphetamine; 4-Hydroxymethamphetamine Glucuronide; 4-Hydroxypropanolol; 4-Hydroxypropranolol Glucuronide; 4-Hydroxytriazolam; 4-Hydroxy Triazolam Glucuronide; 4-Hydroxyvoriconazole; 4-Hydroxyvoriconazole Glucuronide; 4-OH-midazolam; 5-Aminosalicylic Acid (Mesalamine); 5-Fluorouracil; 5-Methylthioadenosine; 5-Methyltetrahydrofolate; 5-Hydroxy-Sulfapyridine; 5-Hydroxy-Sulfapyridine-O-Glucuronide; 5-hydroxy-fluvastatin; 5-hydroxy-fluvastatin-glucuronide; 6-beta-OH-gliclazide; 6-beta-OH-gliclazide-glucuronide; 6-hydroxy-fluvastatin; 6-hydroxy-fluvastatin-glucuronide; 7-Aminoclonazepam; 7-beta-OH-gliclazide; 7-beta-OH-gliclazide-glucuronide; 7-Dehydrochenodeoxycholate; 3alpha,12alpha-Dihydroxy-7-oxo-5beta-cholanate; 7-hydroxy-Efavirenz; 7-hydroxy-Efavirenz Glucuronide; 8,14-Dihydroxyefavirenz; 8,14-Dihydroxyefavirenz Glucuronide; 8-hydroxy-Efavirenz; 8-hydroxy-Efavirenz Glucuronide; chenodeoxycholate; L-cysteate(1-); N-Hydroxylated Phenacetin; N-Hydroxylated Phenacetin Glucuronide; R-6-Hydroxywarfarin; R-6-Hydroxywarfarin Glucuronate; R-7-Hydroxywarfarin; R-7-Hydroxy Warfarin Glucuronate; R-8-Hydroxywarfarin; R-8-Hydroxywarfarin Glucuronate; S-4-Hydroxywarfarin; S-4-Hydroxywarfarin Glucuronate; S-6-Hydroxywarfarin; S-6-Hydroxywarfarin Glucuronate; Acetate; N-Acetyl-5-Aminosalicylic Acid; Acetyl 4-Aminobenzoylglycine; Acetyl 4-Aminobenzoylglycine Glucuronide; Acetaldehyde; N-acetyl-D-glucosamine; N-Acetylisoniazid; acetaminophen/ paracetamol; Acetaminophen Glucuronide; Acetaminophen glucuronide; Adenosine; Adenosylcobalamin; 2-Oxoglutarate; D-alanine; L-alanine; L-alanyl-L-aspartate; L-alanyl-L-glutamine; L-alanyl-L-glutamate; L-alanylglycine; L-alanyl-L-histidine; L-alanyl-L-leucine; L-alanyl-L-threonine; Allantoin; 4-Hydroxyalprazolam; 4-Hydroxyalprazolam Glucuronide; Alpha-Hydroxyalprazolam; Alpha-Hydroxyalprazolam Glucuronide; Desmethylalfentanil (AM14); Desmethylalfentanil Glucuronide (AM14 Glucuronide); AM1c (cyclosporine); AM1c-glucuronide (cyclosporine); N-(4-Hydroxyphenyl)Propanamide (AM5); N-(4-Hydroxyphenyl)Propanamide Glucuronide (AM5 Glucuronide); Desmethylnoralfentanil (AM6); Desmethylnoralfentanil Glucuronide (AM6 Glucuronide); Amiodarone; Carboxylamiodarone (M12); Carboxylamiodarone Glucuronide (M19); Amiodarone Glucuronide (M16); 4-Aminobenzoylglycine; 4-Aminobenzoylglycine Glucuronide; Oxidation Product Of M3 M6; Amantadine M6 Glucuronide; 7-Amino Nitrozepam; L-arabinose; Arbutin; L-arginine; L-asparagine; arsenite; arsenate; L-aspartate; atorvastatin-acid; atorvastatin-acyl-glucuronide / G2; atorvastatin-ether-glucuronide -G1; atorvastatin-lactone; atorvastatin-lactone-ether-glucuronide / G3; (Bis-(P-Hydroxyphenyl)-Pyridyl-2-Methane; Bis-(P-Hydroxy-Phenyl)-Pyridyl-2-Methane Glucuronide; BILR 355; BILR M10; BILR M12; BILR M14.

Boundary reactions, extracellular space, both ways: BILR M15; BILR M16; BILR M7; Bosentan; Bosentan Glucuronide; Biotin; butanesulfonate; benzoate; Benzoic Acid Glucuronide; Benzamide; calcium(2+); S-carboxy ibuprofen; S-carboxy ibuprofen glucuronide; Cob(I)alamin; Cob(II)alamin; Carbamazepine; Carbamazepine Glucuronide; Cadmium; CD6168; CD6168 Glucuronide; cellobiose; L-cysteinylglycine; Chloramphenicol; Chloramphenicol 3-Glucuronide; Choline; Cholate; Citrate; Chloride; Celecoxib; Carboxycelecoxib; Carboxycelecoxib Glucuronide; Celecoxib Glucuronide; Clopidogrel Carboxylic Acid; Clopidogrel Acyl-Beta-D-Glucuronide; Carbon dioxide; Co2+; L-Carnitine; cerivastatin-M1; cerivastatin-M23; cytosine; crotonobetaine; Cu2+; cerivastatin-M1-glucuronide; cerivastatin-M23-glucuronide; Cyanate; Cytidine; Clonazepam; Deaminated Amiodarone (M5); Deaminated Amiodarone Glucuronide (M14); 2-deoxyadenosine; Diclofenac; Diclofenac Acyl Glucuronide; deoxycholic acid; Deoxycytidine; Di-N-Desethylamiodarone (DDEA); Di-N-Desethylamiodarone Glucuronide Conjugate (DDEA_Glc); Desmethylastemizole; Desmethylastemozole Glucuronide; Gemcitabine; 2,2-Difluorodeoxyuridine; glycochenodeoxycholate; Deoxyguanosine; 5,6-Dihydro-5-fluorouracil; 2,3-dihydroxicinnamic acid; 3-(2,3-Dihydroxyphenyl)propanoate; Digoxin; Digoxin 16-Glucuronide; Deoxyinosine; Deleobuvir; Deleobuvir Glucuronide; Dimethylamine; Dimethyl sulfide; Dimethyl sulfoxide; 5-O-Desmethyl Donepezil; 6-O-Desmethyldonepezil; Donepezil Metabolite M11; Donepezil Metabolite M12; Donepezil Metabolite M13; Donepezil Metabolite M14; Donepezil Metabolite M9; Etravarine Dihydroxylated (M4, M5, M6); Etravarine Dihydroxylated Glucuronide; Dihydroxyvoriconazole; Dihydroxyvoriconazole Glucuronide; Dopamine; 2-deoxy-D-ribose; Deoxyuridine; Dextrorphan; Dextrorphan O-Glucuronide; Efavirenz; Efavirenz Glucuronide; Eltrombopag; Eltrombopag Glucuronide (M2); Eltrombopag M3 (Glucuronide Conjugate); Eltrombopag M4 (Glucuronide Conjugate); Estradiol c; 17beta-estradiol 3-glucosiduronic acid; Estriol c; 16-Glucuronide-estriol; Estrone cytosol; estrone 3-glucosiduronic acid; Ethanolamine; ethanesulfonate; Ethanol; Ezetimibe; Ezetimibe Glucuronide; formaldehyde; 5-Fluorocytosine; Fe2+; Fe3+; Ferrichrome; Folate; Formate; D-Fructose; D-Fructuronate; L-Fucose 1-phosphate; Fumarate; fluvastatin; fluvstatin-glucuronide; des-isopropyl-dihydro-fluvastatin-tetranor; des-isopropyl-dihydro-fluvastatin-tetranor-glucuronide; D-Glucose 6-phosphate; D-Galactose; D-Galactarate; D-Galactonate; galactitol; D-Galacturonate; D-Glucosamine; gamma-butyrobetaine; glycocholate; glucuronide-conjugate of 3-methoxy-acetaminophen; D-glucose; D-gluconate; D-glucarate(2-); D-glucuronate; L-glutamine; Galantamine; Galantamine Glucuronide; L-glutamate; Glycine; Glycyl-L-asparagine; Glycyl-L-aspartate; glycine betaine; Glycerol; Glycerol 3-phosphate; glycolate; Gly-Cys; Glycyl-L-glutamine; Glycyl-L-glutamate; Glycylleucine.

Boundary reactions, extracellular space, both ways: Glycyl-L-methionine; Glycylphenylalanine; Glycylproline; Glycyl-L-tyrosine; Gemfibrozil; Gemfibrozil 1-O-Beta-Glucuronide; Gemfibrozil M1 (4-Ring Hydroxylated Metabolite); Gemfibrozil M2 (Benzyl Alcohol Metabolite); Gemfibrozil M3 (Benzoic Acid Metabolite); M3 Glucuronide; M2 Glucuronide; M1 Glucuronide; Guanosine; glucuronide-thiomethyl-acetaminophen conjugate; proton; Hydrogen; Water; Hexadecanoate (n-C16:0); hexanesulfonate; Hg2+; L-histidine; Hesperetin; Hesperetin 3,7-Diglucuronide; Hesperetin 3-O-Glucuronide (Aglycone Of Hesperidin); Hesperetin 3-O-Sulfate; Hesperetin 3-O-Glucuronide 7-Sulfate; Hesperetin 7-O-Glucuronide (Aglycone Of Hesperidin); Hesperetin 7-O-Sulfate; Hesperetin 7-O-Glucuronide 3-Sulfate; Hypoxanthine; ibuprofen-S; ibuprofen acyl glucuronide; L-Idonate; L-isoleucine; Indomethacin; Indomethacin Glucuronide; indole-3-acetate; Indole; Inosine; Indinavir; Indanyl Glucuronide M1; Isethionic acid; Isoniazid; Isosorbide 5-Mononitrate; Isosorbide 5-Mononitrate 2-Beta-D-Glucuronide; potassium; Ketoprofen (2-(3-Benzoylphenyl)Propionic Acid); Ketoprofen Glucuronide; D-lactate; L-lactate; Lactulose; Lactose; L-leucine; Losartan-E3174/ losartan-M6; Losartan; Losartan-N1-glucuronide; Losartan-M4 (glucuronide derivative); Losartan-N2-glucuronide / Losartan-M7; L-lysine; L-malate; Maltose; Maltohexaose; maltotriose; D-Mannose; D-Mannose 6-phosphate; mannotriose (beta-1,4); Midazolam; Midazolam Glucuronide; Midazolam-Glucuronide; Melibiose; methanol; D-Methionine; L-methionine; L-methionyl-L-alanine; L-methionine-R-sulfoxide; L-Methionine Sulfoxide; magnesium; Misonidazole; Misonidazole Glucuronide; Mn2+; D-Mannitol; 3-(n-Morpholino)Propanesulfonic Acid; Menaquinone 7; Menaquinone 8; Morphine; Morphine 3-Glucuronide; Morphine 6-Glucuronide; methanesulfonate; Metronidazole; Metronidazole Beta-D-Glucuronide; Sodium; Nicotinate; Nicotinamide; Nitrosochloramphenicol; Ammonium; NMN; Nitrite; Nitrate; Nisoldipine (M5); Nisoldipine (M5) Glucuronide; Norverapamil; Norverapamil Glucuronide; Nitrazepam, Benzalin, Neozepam; O2; octadecanoate (n-C18:0); O-Desmethylepigalantamine; O-Desmethylepigalantamine Glucuronide; O-Desmethylgalantamine; O-Desmethylgalantamine Glucuronide; Etravarine Monohydroxylated (M1, M2, M3); Etravarine Monohydroxylated Glucuronide (M7); P-Hydroxyphenobarbital; Phenobarbital O-Glucuronide; Ornithine; oxalate(2-); phenylacetate; Lead; p-Cresol; L-phenylalanine; Protoheme; p-hydroxyphenylpropionic acid; 3-(3-Hydroxyphenyl)Propionate Glucuronide; Phenacetin Glucuronide; hydrogenphosphate; Pimelate; (R)-Pantothenate; Propionate; Diphosphate; Phenylpropanoate; L-proline; Probenecid; Probenecid Acyl Beta-D-Glucuronide; Prontosil; Prontosil Glucuronide; Propranolol; Propranolol Glucuronide; Paroxetine Mi; Paroxetine Mii; Paroxetine Mii Glucuronide; Paroxetine Mi Glucuronide; Putrescine; pitavastatin; pitavastatin-glucuronide; pravastatin; pravastatin glucuronide; Pyridoxamine; Pyridoxal; Pyridoxine; R406; Lactam N-Glucuronide Of R406.

Boundary reactions, extracellular space, both ways: R529; Glucuronide R529; R788 (Fostamatinib); Regorafenib; regorafenib-N-ß-glucuronide; Repaglinide; Repaglinide Acyl-Beta-D-Glucuronide; D-ribose; Riboflavin; L-Rhamnose; SKF 104557 (N-Despropyl Ropinirole); SKF 104557 Carbamyl Glucuronide; SKF 96990; SKF 96990 Glucuronide; Hydroxy Ropinirole; SKF 89124 Glucuronide; rosuvastatin; rosuvastatin-glucuronide; Salicin; Sb-611855 (Intermediate Of M3); Sb_Y (Intermediate Of M4); D-glucitol; SCH 488128; SCH 57871; SCH 57871 Glucuronide; selenate; selenite; D-serine; L-serine; Nw 1689 (N-Dealkylated Safinamide); Nw 1689 Acyl Glucuronide; Sulfathiazole; Sulfathiazole Glucuronide; Siroheme; simvastatin-acyl-glucuronide; 2-Sulfamoylacetylphenol; 2-Sulfamoylacetylphenol Glucuronide; simvastatin dihydroxy acid form; SN-38; SN38 glucuronide; sulfate; Spermidine; Sulfinpyrazone; Sulfinpyrazone Glucuronide; Sulfinpyrazone Sulfone; Sulfinpyrazone Sulfone Glucuronide; Sitagliptin; Sitagliptin M3 (Ether Glucuronide Conjugate Of A Hydroxylated Derivative); Sitagliptin M4 (N-Carbomyl Glucuronide Conjugate); Stachyose; Succinate; Sucrose; sulfoacetate; D-Tagaturonate; N-(2-Methyl-3-Chlorophenyl)-Anthranilic Acid; Taurine; taurocholate; taurochenodeoxycholate; Taurodeoxycholic acid; Troglitazone; Troglitazone Glucuronide; 5,6,7,8-Tetrahydrofolate; Thiamin; L-threonine; thiomethyl-sulphoxide-conjugate-acetaminophen; Thymidine; Tolfenamic Acid; Tolfenamic Acid 1A; Tolfenamic Acid 1B; Tolfenamic Acid 1X; Tolfenamic Acid 2; Tolfenamic Acid 2A; Tolfenamic Acid 3; Tolfenamic Acid 4; N-(2-Hydroxymethyl-3-Chlorophenyl)-Anthranilic Acid; N-(2-Hydroxymethyl-3-Chloro-4-Hydroxyphenyl)-Anthranilic Acid; N-(2-Formyl-3-Chlorophenyl) Anthranilic Acid; N-(2-Methyl-3- Chloro-4-Hydroxyphenyl)-Anthranilic Acid; Tolfenamic Acid M4A; N-(2-Methyl-3-Chloro-5-Hydroxyphenyl)-Anthranilic Acid; Tolfenamic Acid M5A; Tolfenamic Acid M5B; N-(2-Carboxy-3-Chlorophenyl)-Anthranilic Acid; N-(2-Methyl-3-Chloro-4-Metoxyphenyl)-Anthranilic Acid; Telmisartan; Telmisartan Glucuronide; trimethylamine; thiomethyl-conjugate-acetaminophen; Trimethylamine N-oxide; Tolcapone; Tolcapone N-Acetyl Amino Metabolite; Tolcapone N-Acetyl Amino Glucuronide; Tolcapone Amine Derivative; Tolcapone Amine Glucuronide; Tolcapone 3-Beta-D-Glucuronide; Tempol 1-O-Glucuronide And 4-O-Glucoside; Tempol 4-O-Glucoside; Tempol 4-O-Glucuronide; Tempol Hydroxylamine; Trehalose; L-tryptophan; thiomethyl-sulphoxide-acetaminophen-glucuronide; thiosulfate(2-); tetradecanoate (n-C14:0); L-tyrosine; uracil; Urea; Uridine; L-valine; Xanthine; xanthosine; aldehydo-D-xylose; Zinc.

Genes: O3O_RS07550, O3O_RS21795, O3O_RS00020, WP_000072067.1, O3O_RS19550, O3O_RS24890, O3O_RS25600, O3O_RS00010, O3O_RS03935, WP_000918827.1, WP_001260358.1, O3O_RS17170, O3O_RS03705, O3O_RS14475, O3O_RS20310, O3O_RS03895, O3O_RS08585, WP_001281210.1, O3O_RS15970, O3O_RS26245, WP_000059111.1, O3O_RS00005, O3O_RS02475, O3O_RS03090, O3O_RS07615, O3O_RS02455, O3O_RS02480, O3O_RS02485, O3O_RS00620, O3O_RS03085, O3O_RS02450, O3O_RS02435, O3O_RS02530, O3O_RS21205, O3O_RS11840, O3O_RS02425, O3O_RS02890, O3O_RS03710, O3O_RS25305, O3O_RS06545, O3O_RS02515, O3O_RS02520, O3O_RS02490, O3O_RS22590, O3O_RS02460, O3O_RS11855, O3O_RS02165, O3O_RS02495, O3O_RS17920, O3O_RS10600, O3O_RS00615, O3O_RS02470, O3O_RS23875, O3O_RS03190, O3O_RS21775, O3O_RS02420, O3O_RS16020, O3O_RS02555, O3O_RS12495, O3O_RS02885, O3O_RS25300, O3O_RS06560, O3O_RS23870, O3O_RS07050, O3O_RS09180, O3O_RS25310, O3O_RS02590, WP_000004454.1, O3O_RS23585, O3O_RS26835, O3O_RS17720, O3O_RS20040, O3O_RS21200, O3O_RS25595, O3O_RS11850, O3O_RS19540, O3O_RS11010, O3O_RS02380, O3O_RS06220, O3O_RS01020, O3O_RS22605, O3O_RS01025, O3O_RS23885, O3O_RS02500, O3O_RS11825, O3O_RS02440, O3O_RS02430, O3O_RS02510, O3O_RS02385, O3O_RS02535, O3O_RS21870, O3O_RS02505, O3O_RS02545, O3O_RS02445, O3O_RS11835, O3O_RS02540, O3O_RS05125, O3O_RS24545, O3O_RS02465, WP_000239730.1, O3O_RS26830, WP_001031057.1, O3O_RS03170, O3O_RS03755, O3O_RS08135, O3O_RS02550, O3O_RS06555, O3O_RS03700, WP_000437371.1, O3O_RS25295, O3O_RS06770, O3O_RS25290

Subsystem: Exchange/demand reaction